# Cardiolipin Biosynthesis CL(11:0/a-13:0/a-13:0/i-20:0) (SMP0185870)

Organism: Homo sapiens
Category: Metabolite Pathway / Metabolic

## Summary
Cardiolipin (CL) is an important component of the inner mitochondrial membrane where it constitutes about 20% of the total lipid composition. It is essential for the optimal function of numerous enzymes that are involved in mitochondrial energy metabolism (Wikipedia). Cardiolipin biosynthesis occurs mainly in the mitochondria, but there also exists an alternative synthesis route for CDP-diacylglycerol that takes place in the endoplasmic reticulum. This second route may supplement this pathway. All membrane-localized enzymes are coloured dark green in the image. First, dihydroxyacetone phosphate (or glycerone phosphate) from glycolysis is used by the cytosolic enzyme glycerol-3-phosphate dehydrogenase [NAD(+)] to synthesize sn-glycerol 3-phosphate. Second, the mitochondrial outer membrane enzyme glycerol-3-phosphate acyltransferase esterifies an acyl-group to the sn-1 position of sn-glycerol 3-phosphate to form 1-acyl-sn-glycerol 3-phosphate (lysophosphatidic acid or LPA). Third, the enzyme 1-acyl-sn-glycerol-3-phosphate acyltransferase converts LPA into phosphatidic acid (PA or 1,2-diacyl-sn-glycerol 3-phosphate) by esterifying an acyl-group to the sn-2 position of the glycerol backbone. PA is then transferred to the inner mitochondrial membrane to continue cardiolipin synthesis. Fourth, magnesium-dependent phosphatidate cytidylyltransferase catalyzes the conversion of PA into CDP-diacylglycerol. Fifth, CDP-diacylglycerol--glycerol-3-phosphate 3-phosphatidyltransferase synthesizes phosphatidylglycerophosphate (PGP). Sixth, phosphatidylglycerophosphatase and protein-tyrosine phosphatase dephosphorylates PGP to form phosphatidylglycerol (PG). Last, cardiolipin synthase catalyzes the synthesis of cardiolipin by transferring a phosphatidyl group from a second CDP-diacylglycerol to PG. It requires a divalent metal cation cofactor.

## Reactions among these elements
1. Dihydroxyacetone phosphate + NADH => Glycerol 3-phosphate + NAD; enzyme: Glycerol-3-phosphate dehydrogenase [NAD(+)], cytoplasmic (GPD1)

## Proteins
Glycerol-3-phosphate dehydrogenase [NAD(+)], cytoplasmic (GPD1, P21695); 1-Acyl-sn-glycerol-3-phosphate acyltransferase epsilon (AGPAT5, Q9NUQ2); Phosphatidate cytidylyltransferase 2 (CDS2, O95674); CDP-diacylglycerol--glycerol-3-phosphate 3-phosphatidyltransferase, mitochondrial (PGS1, Q32NB8); Phosphatidylglycerophosphatase and protein-tyrosine phosphatase 1 (PTPMT1, Q8WUK0); Cardiolipin synthase (CRLS1, Q9UJA2); Glycerol-3-phosphate acyltransferase

## Genes in the diagram
GPAM

## Metabolites
Anteisotridecanoyl-CoA; CDP-DG(a-13:0/i-20:0); Coenzyme A; Cytidine monophosphate; Cytidine triphosphate; Dihydroxyacetone phosphate; Glycerol 3-phosphate; Hydrogen Ion; NAD; NADH; PG(16:0/16:0); Phosphate; Pyrophosphate; Undecanoyl-CoA; Water

## References
PMID 16678169, PMID 21173190, PMID 22409430, PMID 16460752, PMID 24549054, PMID 7772607, PMID 14702039, PMID 17974005